LF_bin_16_pep (JianfengLiu1/Biohydrogen_GEMs_iMeta): Butanoate metabolism
Organism: an organism or community that the file does not name
4 reactions and 1 gene.
The model file names no subsystems; reactions are grouped by the subsystem or pathway that their identifiers have in BiGG, VMH, KEGG or MetaCyc, so a group may be only a fragment of its pathway.

1. ACTD_1
   Diacetyl + NADH + H+ => R Acetoin + NAD+  (cytosol)
   Genes: LF_bin_16_GM000778

2. ARSR
   R Acetoin <=> S-acetoin  (cytosol)

3. HCO3 equilibration reaction, EC 4.2.1.1
   CO2 + H2O <=> H+ + Bicarbonate  (cytosol)
   Genes: none (spontaneous)
   Rhea 10748, 10749; KEGG R00132, R10092; MetaNetX MNXR100482

4. SAOR
   Diacetyl + NADH + H+ => S-acetoin + NAD+  (cytosol)
   Genes: LF_bin_16_GM000778